De Novo Triacylglycerol Biosynthesis TG(19:0/a-21:0/a-21:0) (SMP0108979, PW110022)

Organism: Bos taurus
Category: Metabolic
Propagated by homology from PW034364

Summary
A triglyceride (TG, triacylglycerol, TAG, or triacylglyceride) is an ester derived from glycerol and three fatty acids. Triglycerides are the main constituents of body fat in humans and other animals, as well as vegetable fat. They are also present in the blood to enable the bidirectional transference of adipose fat and blood glucose from the liver, and are a major component of human skin oils (Wikipedia). De novo biosynthesis of triglycerides is also known as the phosphatidic acid pathway, and it is mainly associated with the liver and adipose tissue. All membrane-localized enzymes are coloured dark green in the image. First, dihydroxyacetone phosphate (or glycerone phosphate) from glycolysis is used by the cytosolic enzyme glycerol-3-phosphate dehydrogenase [NAD(+)] to synthesize sn-glycerol 3-phosphate. Second, the mitochondrial outer membrane enzyme glycerol-3-phosphate acyltransferase esterifies an acyl-group to the sn-1 position of sn-glycerol 3-phosphate to form 1-acyl-sn-glycerol 3-phosphate (lysophosphatidic acid or LPA). The next three steps are localized to the endoplasmic reticulum membrane. The enzyme 1-acyl-sn-glycerol-3-phosphate acyltransferase converts LPA into phosphatidic acid (1,2-diacyl-sn-glycerol 3-phosphate) by esterifying an acyl-group to the sn-2 position of the glycerol backbone. Next, magnesium-dependent phosphatidate phosphatase catalyzes the conversion of phosphatidic acid into diacylglycerol. Last, the enzyme diacylglycerol O-acyltransferase synthesizes triacylglycerol from diacylglycerol and a fatty acyl-CoA.

Proteins
Glycerol-3-phosphate dehydrogenase [NAD(+)], cytoplasmic (GPD1, Q5EA88); Dihydroxyacetone phosphate acyltransferase (GNPAT, A4IF87); Lipin 1 (LPIN1, E1BPE8); Diacylglycerol O-acyltransferase 1 (DGAT1, Q8MK44); 1-acyl-sn-glycerol-3-phosphate acyltransferase alpha (AGPAT1, Q95JH2)

Metabolites
Anteisoheneicosanoyl-CoA; Coenzyme A; DG(19:0/a-21:0/0:0); Dihydroxyacetone phosphate; Glycerol 3-phosphate; Hydrogen Ion; LPA(19:0/0:0); NAD; NADH; Nonadecanoyl-CoA; PA(19:0/a-21:0); Phosphate; TG(19:0/a-21:0/a-21:0); Water

Reactions
1. NADH + Dihydroxyacetone phosphate + Hydrogen Ion => NAD + Glycerol 3-phosphate; enzyme: Glycerol-3-phosphate dehydrogenase [NAD(+)], cytoplasmic (GPD1)
2. Nonadecanoyl-CoA + Glycerol 3-phosphate => Coenzyme A + LPA(19:0/0:0); enzyme: Dihydroxyacetone phosphate acyltransferase (GNPAT)
3. Transport: LPA(19:0/0:0) [Mitochondrial Outer Membrane] => LPA(19:0/0:0) [Endoplasmic Reticulum Membrane]
4. Anteisoheneicosanoyl-CoA + LPA(19:0/0:0) => Coenzyme A + PA(19:0/a-21:0); enzyme: 1-acyl-sn-glycerol-3-phosphate acyltransferase alpha (AGPAT1)
5. Water + PA(19:0/a-21:0) => DG(19:0/a-21:0/0:0) + Phosphate; enzyme: Lipin 1 (LPIN1)
6. DG(19:0/a-21:0/0:0) + Anteisoheneicosanoyl-CoA => Coenzyme A + TG(19:0/a-21:0/a-21:0); enzyme: Diacylglycerol O-acyltransferase 1 (DGAT1)

Linked pathways
Glycolysis via Dihydroxyacetone phosphate

References
PMID 8944226